One subsystem of iECO103_1326 (pascalaldo/bigg_models_data), a genome-scale metabolic model of an organism or community that the file does not name: 4 reactions and 4 genes.
The model file names no subsystems; reactions are grouped by the subsystem or pathway that their identifiers have in BiGG, VMH, KEGG or MetaCyc, so a group may be only a fragment of its pathway.

reaction | equation | compartment | EC | gene rule | PMID
glyoxalate carboligase | 2 Glyoxylate + H+ => 2-Hydroxy-3-oxopropanoate + CO2 | cytosol | 4.1.1.47 | ECO103_0480 | -
glycerate kinase | ATP + (R)-Glycerate => 3-Phospho-D-glycerate + ADP + H+ | cytosol | 2.7.1.31 | ECO103_0486 | -
Glycolate dehydrogenase (NAD) | Glyoxylate + H+ + NADH => Glycolate + NAD+ | cytosol | 1.1.1.26, 1.1.1.29, 1.1.1.79 | ECO103_4681 or ECO103_1078 | -
Glycolate dehydrogenase (NADP) | Glyoxylate + H+ + NADPH => Glycolate + NADP+ | cytosol | 1.1.1.79 | ECO103_1078 or ECO103_4681 | -

Subsystem: Glyoxylate Metabolism